ornithinebiosynthesis in an organism or community that the file does not name
Subsystem of PlantCoreMetabolism v2.0.0 (corihart/Thesis_code), a genome-scale metabolic model of an organism or community that the file does not name. It holds 3 reactions.

1. ACETYLGLUTKIN-RXN:Acetylglutamate kinase, EC 2.7.2.8
   0.1 aATP + 0.9 ATP + 0.1 H+ + ACETYL-GLU => 0.2 aADP + 0.8 ADP + N-ACETYL-GLUTAMYL-P  (plastid)

2. N-ACETYLGLUTPREDUCT-RXN:N-acetyl-γ-glutamyl-phosphate reductase, EC 1.2.1.38
   NADPH + N-ACETYL-GLUTAMYL-P + H+ => CPD-469 + NADP + Pi  (plastid)

3. ACETYLORNTRANSAM-RXN:Acetylornithine aminotransferase, EC 2.6.1.11
   L-Glutamate + CPD-469 => N-ALPHA-ACETYLORNITHINE + 2-KETOGLUTARATE  (plastid)